AGORA2 Streptococcus mutans TCI 239: Reactions with no subsystem
Organism: Streptococcus mutans TCI 239
12 reactions and 14 genes.

reaction | equation | compartment | EC | gene rule | PMID
ATP synthase (four protons for one ATP) | ADP [cytosol] + 4 H+ [extracellular space] + phosphate [cytosol] => ATP [cytosol] + H2O [cytosol] + 3 H+ [cytosol] | several | 3.6.3.14 | KAK_RS0106805 and unknown genes and KAK_RS0106820 and (I6L88_RS02085 [WP_002262939.1] or KAK_RS0106800) and unknown gene and KAK_RS0106815 and KAK_RS0106810 | -
cytochrome oxidase bd (ubiquinol-8: 2 protons) | 2 H+ [cytosol] + 0.5 O2 [cytosol] + Ubiquinol-8 [cytosol] => H2O [cytosol] + 2 H+ [extracellular space] + Ubiquinone-8 [cytosol] | several | 1.10.3.14 | unknown genes and KAK_RS0105200 and unknown gene and KAK_RS0105205 and unknown gene | -
Fe2 NAD oxidoreductase | 2 Fe2+ + H+ + NAD+ <=> 2 Fe3+ + NADH | cytosol | - | KAK_RS0102380 | -
bio1 | 0.0079397 10-Formyltetrahydrofolate + 0.0079397 2-Demethylmenaquinone 8 + 0.0079397 5-Methyltetrahydrofolate + 0.0079397 acyl carrier protein + 0.0018061 Peptidoglycan polymer (n subunits) + 0.0079397 Adenosylcobalamin + 0.0018061 Anteisoheptadecanoyllipoteichoic acid (n=24), linked, unsubstituted + 0.0018061 Anteisoheptadecanoyllipoteichoic acid (n=24), linked, N-acetyl-D-glucosamine + 0.0018061 Anteisoheptadecanoyllipoteichoic acid (n=24), linked, D-alanine substituted + 0.0018061 Anteisoheptadecanoyllipoteichoic acid (n=24), linked, glucose substituted + 0.26756 L-alanine + 0.0079397 S-Adenosyl-L-methionine + 0.1934 L-arginine + 0.14833 L-asparagine + 0.14833 L-aspartate + 41.2914 ATP + 0.0079397 calcium(2+) + 0.0079397 Chloride + 0.0085871 cardiolipin (tetraoctadecanoyl, n-C18:0) + 0.0085871 cardiolipin (14-methyl-hexadecanoyl, anteiso-C17) + 0.0085871 cardiolipin (15-methyl-hexadecanoyl, iso-C17) + 0.0079397 CoA + 0.0079397 Co2+ + 0.026124 CTP + 0.0079397 Cu2+ + 0.056954 L-cysteine + 0.016986 dATP + 0.0098908 dCTP + 0.0098908 dGTP + DNA replication + 0.016986 dTTP + 0.0079397 FAD + 0.0079397 Fe2+ + 0.0079397 Fe3+ + 0.261 L-glutamine + 0.261 L-glutamate + 0.40933 Glycine + 0.0018061 glycerol teichoic acid (n=45), linked, unsubstituted + 0.0018061 glycerol teichoic acid (n=45), linked, D-ala substituted + 0.0018061 glycerol teichoic acid (n=45), linked, glucose substituted + 0.0079397 Reduced glutathione + 0.042403 GTP + 41.257 H+ + 0.081948 L-histidine + 0.0018061 Isoheptadecanoyllipoteichoic acid (n=24), linked, unsubstituted + 0.0018061 Isoheptadecanoyllipoteichoic acid (n=24), linked, N-acetyl-D-glucosamine + 0.0018061 Isoheptadecanoyllipoteichoic acid (n=24), linked, D-alanine substituted + 0.0018061 Isoheptadecanoyllipoteichoic acid (n=24), linked, glucose substituted + 0.27043 L-isoleucine + 0.0079397 potassium + 0.34746 L-leucine + 0.3237 L-lysine + 0.1135 L-methionine + 0.0079397 magnesium + 0.0079397 Mn2+ + 0.0079397 Menaquinone 8 + 0.0079397 NAD+ + 0.0079397 NADP+ + 0.0085871 phosphatidylethanolamine (dioctadecanoyl, n-C18:0) + 0.0085871 Phosphatidylethanolamine (14-methyl-hexadecanoyl, anteiso-C17) + 0.0085871 Phosphatidylethanolamine (15-methyl-hexadecanoyl, iso-C17) + 0.0085871 Phosphatidylglycerol (dioctadecanoyl, n-C18:0) + 0.0085871 Phosphatidylglycerol (14-methyl-hexadecanoyl, anteiso-C17) + 0.0085871 Phosphatidylglycerol (15-methyl-hexadecanoyl, iso-C17) + 0.17619 L-phenylalanine + 0.0079397 Protoheme + 0.16103 L-proline + Protein biosynthesis + 0.0079397 Putrescine + 0.0079397 Pyridoxal 5-phosphate + 0.0079397 Ubiquinone-8 + 0.0079397 Riboflavin + RNA transcription + 0.21675 L-serine + 0.0079397 Siroheme + 0.0079397 sulfate + 0.0079397 Spermidine + 0.0018061 Stearoyllipoteichoic acid (n=24), linked, unsubstituted + 0.0018061 Stearoyllipoteichoic acid (n=24), linked, N-acetyl-D-glucosamine + 0.0018061 Stearoyllipoteichoic acid (n=24), linked, D-alanine substituted + 0.0018061 Stearoyllipoteichoic acid (n=24), linked, glucose substituted + 0.0018061 minor teichoic acid (acetylgalactosamine glucose phosphate, n=30) + 0.0079397 5,6,7,8-Tetrahydrofolate + 0.0079397 Thiamine diphosphate + 0.18684 L-threonine + 0.054496 L-tryptophan + 0.11104 L-tyrosine + 0.0018061 Undecaprenyl diphosphate + 0.028225 UTP + 0.30772 L-valine + 0.0079397 Zinc => 0.0072242 Peptidoglycan polymer (n-1 subunits) + 41.257 ADP + 0.0079397 apoprotein + Produced biomass + 0.0079397 Cobinamide + 0.0079397 5,6-Dimethylbenzimidazole + 45.354 H2O + 41.2491 phosphate + 0.1849 Diphosphate | cytosol | - | - | -
flavin reductase (NAD) | H+ + NADH + Riboflavin => NAD+ + Reduced riboflavin | cytosol | 1.5.1.36, 1.5.1.41 | KAK_RS0102525 | -
ferredoxin oxidoreductase | Reduced ferredoxin + NADP+ <=> Oxidized ferredoxin + H+ + NADPH | cytosol | 1.18.1.2 | WP_019313587.1 | -
NADH dehydrogenase (menaquinone-8 & 0 protons) | H+ + Menaquinone 8 + NADH => Menaquinol 8 + NAD+ | cytosol | 1.6.5.3 | WP_011074505.1 or I6L88_RS06350 [WP_002262062.1] | -
NADH dehydrogenase (ubiquinone-8 ) | H+ + NADH + Ubiquinone-8 => NAD+ + Ubiquinol-8 | cytosol | 1.6.5.3 | I6L88_RS06350 [WP_002262062.1] or WP_011074505.1 | -
NADH dehydrogenase (ubiquinone-8 & 3.5 protons) | 4.5 H+ [cytosol] + NADH [cytosol] + Ubiquinone-8 [cytosol] => 3.5 H+ [extracellular space] + NAD+ [cytosol] + Ubiquinol-8 [cytosol] | several | 1.6.5.3 | nox [WP_002268044.1] | -
NADH dehydrogenase (menaquinone-8 & 2 protons) | 3 H+ [cytosol] + Menaquinone 8 [cytosol] + NADH [cytosol] => 2 H+ [extracellular space] + Menaquinol 8 [cytosol] + NAD+ [cytosol] | several | 1.6.5.3 | nox [WP_002268044.1] | -
NADH dehydrogenase (demethylmenaquinone-8 & 2.8 protons) | 2-Demethylmenaquinone 8 [cytosol] + 3.8 H+ [cytosol] + NADH [cytosol] => 2-Demethylmenaquinol 8 [cytosol] + 2.8 H+ [extracellular space] + NAD+ [cytosol] | several | 1.6.5.3 | nox [WP_002268044.1] | -
NADH dehydrogenase (demethylmenaquinone-8 & 0 protons) | 2-Demethylmenaquinone 8 + H+ + NADH => 2-Demethylmenaquinol 8 + NAD+ | cytosol | 1.6.5.3 | I6L88_RS06350 [WP_002262062.1] or WP_011074505.1 | -

Genes: KAK_RS0106805, KAK_RS0106820, I6L88_RS02085, KAK_RS0106800, KAK_RS0106815, KAK_RS0106810, KAK_RS0105200, KAK_RS0105205, KAK_RS0102380, KAK_RS0102525, WP_019313587.1, WP_011074505.1, I6L88_RS06350, nox